One subsystem of AGORA2 Campylobacter ureolyticus ACS 301 V Sch3b, a genome-scale metabolic model of Campylobacter ureolyticus ACS 301 V Sch3b, version 2.01: 30 reactions and 16 genes.

1. 3-deoxy-D-manno-octulosonic-acid 8-phosphate synthease, reversible, EC 2.5.1.55
   D-Arabinose 5-phosphate + H2O + Phosphoenolpyruvate <-> 3-Deoxy-D-manno-octulosonate 8-phosphate + phosphate  (cytosol)
   Genes: HMPREF9309_RS03850

2. 3-deoxy-manno-octulosonate-8-phosphatase, EC 3.1.3.45
   H2O + 3-Deoxy-D-manno-octulosonate 8-phosphate -> 3-Deoxy-D-manno-2-octulosonate + phosphate  (cytosol)
   Genes: HMPREF9309_RS06530

3. 3-deoxy-manno-octulosonate cytidylyltransferase, EC 2.7.7.38
   CTP + 3-Deoxy-D-manno-2-octulosonate -> CMP-3-deoxy-D-manno-octulosonate + Diphosphate  (cytosol)
   Genes: HMPREF9309_RS06955

4. 3-deoxy-D-manno-octulosonic acid transferase, EC 2.4.99.13
   CMP-3-deoxy-D-manno-octulosonate + KDO-lipid IV(A) <-> CMP + H+ + KDO(2)-lipid IV(A)  (cytosol)

5. Endotoxin Synthesis (lauroyl transferase), EC 2.3.1.-
   Dodecanoyl-ACP (n-C12:0ACP) + KDO(2)-lipid IV(A) -> acyl carrier protein + KDO(2)-lipid IV(A) with laurate  (cytosol)
   Genes: HMPREF9309_RS04935

6. Endotoxin Synthesis (myristoyl transferase), EC 2.3.1.-
   KDO(2)-lipid IV(A) with laurate + Myristoyl-ACP (n-C14:0ACP) -> acyl carrier protein + KDO(2)-lipid (A)  (cytosol)

7. heptosyltransferase I (LPS core synthesis), EC 2.4.1.-
   ADP-L-glycero-D-manno-heptose + KDO(2)-lipid (A) -> ADP + H+ + heptosyl-kdo2-lipidA  (cytosol)
   Genes: HMPREF9309_RS04940

8. heptosyltransferase II (LPS core synthesis), EC 2.4.1.-
   ADP-L-glycero-D-manno-heptose + heptosyl-kdo2-lipidA -> ADP + H+ + heptosyl-heptosyl-kdo2-lipidA  (cytosol)
   Genes: HMPREF9309_RS04880 or HMPREF9309_RS04895 or HMPREF9309_RS04905

9. LPS heptose kinase I (LPS core synthesis), EC 2.7.1.166
   ATP + heptosyl-heptosyl-kdo2-lipidA -> ADP + H+ + phospho-heptosyl-heptosyl-kdo2-lipidA  (cytosol)

10. heptosyltransferase III (LPS core synthesis), EC 2.4.1.-
   ADP-L-glycero-D-manno-heptose + phospho-heptosyl-heptosyl-kdo2-lipidA -> ADP + H+ + heptosyl-phospho-heptosyl-heptosyl-kdo2-lipidA  (cytosol)
   Genes: HMPREF9309_RS04925

11. LPS heptose kinase II (LPS core synthesis), EC 2.7.1.167
   ATP + heptosyl-phospho-heptosyl-heptosyl-kdo2-lipidA -> ADP + H+ + phospho-heptosyl-phospho-heptosyl-heptosyl-kdo2-lipidA  (cytosol)

12. 3-deoxy-D-manno-octulosonic acid transferase III (LPS core biosynthesis), EC 2.4.99.12
   CMP-3-deoxy-D-manno-octulosonate + phospho-heptosyl-phospho-heptosyl-heptosyl-kdo2-lipidA -> CMP + H+ + kdo-phospho-heptosyl-phospho-heptosyl-heptosyl-kdo2-lipidA  (cytosol)

13. rhamnosyltransferase I (LPS core biosynthesis), EC 2.4.1.-
   dTDP-L-rhamnose + kdo-phospho-heptosyl-phospho-heptosyl-heptosyl-kdo2-lipidA -> dTDP + H+ + inner core oligosaccharide lipid A (E coli)  (cytosol)

14. glucosyltransferase I (LPS core synthesis), EC 2.4.1.-
   inner core oligosaccharide lipid A (E coli) + UDPglucose -> glucosyl-inner core oligosaccharide lipid A + H+ + UDP  (cytosol)
   Genes: HMPREF9309_RS04885

15. galactosyltransferase I (LPS core synthesis), EC 2.4.1.-
   glucosyl-inner core oligosaccharide lipid A + UDPglucose -> galactosyl-glucosyl-inner core oligosaccharide lipid A + H+ + UDP  (cytosol)

16. glucosyltransferase II (LPS core synthesis), EC 2.4.1.-
   galactosyl-glucosyl-inner core oligosaccharide lipid A + UDPglucose -> glucosyl-galactosyl-glucosyl-inner core oligosaccharide lipid A + H+ + UDP  (cytosol)

17. glucosyltransferase III (LPS core synthesis), EC 2.4.1.-
   glucosyl-galactosyl-glucosyl-inner core oligosaccharide lipid A + UDPglucose -> glucosyl-glucosyl-galactosyl-glucosyl-inner core oligosaccharide lipid A + H+ + UDP  (cytosol)

18. heptosyltransferase IV (LPS core synthesis), EC 2.4.1.56
   ADP-L-glycero-D-manno-heptose + glucosyl-glucosyl-galactosyl-glucosyl-inner core oligosaccharide lipid A -> ADP + core oligosaccharide lipid A + H+  (cytosol)

19. 3-deoxy-D-manno-octulosonic acid transferase, EC 2.4.99.12
   CMP-3-deoxy-D-manno-octulosonate + 2,3,23-Tetrakis(beta-hydroxymyristoyl)-D-glucosaminyl-1,6-beta-D-glucosamine 1,4-bisphosphate -> CMP + H+ + KDO-lipid IV(A)  (cytosol)

20. sedoheptulose 7-phosphate isomerase (reversible), EC 5.3.1.-
   Sedoheptulose 7-phosphate <-> D-Glycero-D-manno-heptose 7-phosphate  (cytosol)

21. D-glycero-D-manno-heptose 7-phosphate kinase, EC 2.7.1.167, 2.7.7.70
   ATP + D-Glycero-D-manno-heptose 7-phosphate -> ADP + D-Glycero-D-manno-heptose 1,7-bisphosphate + H+  (cytosol)

22. D-glycero-D-manno-heptose 1,7-bisphosphate phosphatase, EC 3.1.3.82, 3.1.3.83
   D-Glycero-D-manno-heptose 1,7-bisphosphate + H2O -> D-Glycero-D-manno-heptose 1-phosphate + phosphate  (cytosol)
   Genes: HMPREF9309_RS04860

23. D-glycero-D-manno-hepose 1-phosphate adenyltransferase, EC 2.7.1.167, 2.7.7.70
   ATP + D-Glycero-D-manno-heptose 1-phosphate + H+ -> ADP-D-glycero-D-manno-heptose + Diphosphate  (cytosol)

24. ADP-D-glycero-D-manno-heptose epimerase, EC 5.1.3.20
   ADP-D-glycero-D-manno-heptose -> ADP-L-glycero-D-manno-heptose  (cytosol)
   Genes: HMPREF9309_RS04865

25. dTDP-4-dehydrorhamnose reductase, reversible, EC 1.1.1.133
   dTDP-4-dehydro-6-deoxy-L-mannose(2-) + H+ + NADPH <-> dTDP-L-rhamnose + NADP+  (cytosol)

26. UDP-3-O-acetylglucosamine deacetylase, EC 3.5.1.108
   H2O + UDP-3-O-(3-hydroxytetradecanoyl)-N-acetylglucosamine -> Acetate + UDP-3-O-(3-hydroxytetradecanoyl)-D-glucosamine  (cytosol)
   Genes: HMPREF9309_RS01035

27. UDP-3-O-(3-hydroxymyristoyl)glucosamine acyltransferase, EC 2.3.1.191
   (R)-3-Hydroxytetradecanoyl-[acyl-carrier protein] + UDP-3-O-(3-hydroxytetradecanoyl)-D-glucosamine -> acyl carrier protein + H+ + UDP-2,3-bis(3-hydroxytetradecanoyl)glucosamine  (cytosol)
   Genes: HMPREF9309_RS06270

28. Lipid A disaccaride synthase, EC 2.4.1.182
   2,3-Bis(3-hydroxytetradecanoyl)-beta-D-glucosaminyl 1-phosphate + UDP-2,3-bis(3-hydroxytetradecanoyl)glucosamine -> H+ + Lipid A Disaccharide + UDP  (cytosol)
   Genes: HMPREF9309_RS03205

29. Tetraacyldisaccharide 4kinase, EC 2.7.1.130
   ATP + Lipid A Disaccharide -> ADP + H+ + 2,3,23-Tetrakis(beta-hydroxymyristoyl)-D-glucosaminyl-1,6-beta-D-glucosamine 1,4-bisphosphate  (cytosol)
   Genes: HMPREF9309_RS06930

30. UDP-sugar hydrolase, EC 3.6.1.45
   H2O + UDP-2,3-bis(3-hydroxytetradecanoyl)glucosamine -> 2 H+ + 2,3-Bis(3-hydroxytetradecanoyl)-beta-D-glucosaminyl 1-phosphate + UMP  (cytosol)

Genes: HMPREF9309_RS04865, HMPREF9309_RS04935, HMPREF9309_RS04885, HMPREF9309_RS04860, HMPREF9309_RS04940, HMPREF9309_RS04880, HMPREF9309_RS04895, HMPREF9309_RS04905, HMPREF9309_RS04925, HMPREF9309_RS06955, HMPREF9309_RS06530, HMPREF9309_RS03850, HMPREF9309_RS03205, HMPREF9309_RS06930, HMPREF9309_RS06270, HMPREF9309_RS01035

Subsystem: Lipopolysaccharide biosynthesis